De Novo Triacylglycerol Biosynthesis TG(15:0/18:3(9Z,12Z,15Z)/18:0) (PW134197)

Organism: Mus musculus
Category: Metabolic
Propagated by homology from PW018335

Summary
A triglyceride (TG, triacylglycerol, TAG, or triacylglyceride) is an ester derived from glycerol and three fatty acids. Triglycerides are the main constituents of body fat in humans and other animals, as well as vegetable fat. They are also present in the blood to enable the bidirectional transference of adipose fat and blood glucose from the liver, and are a major component of human skin oils. (Wikipedia) De novo biosynthesis of triglycerides is also known as the phosphatidic acid pathway, and it is mainly associated with the liver and adipose tissue. All membrane-localized enzymes are coloured dark green in the image. First, dihydroxyacetone phosphate (or glycerone phosphate) from glycolysis is used by the cytosolic enzyme glycerol-3-phosphate dehydrogenase [NAD(+)] to synthesize sn-glycerol 3-phosphate. Second, the mitochondrial outer membrane enzyme glycerol-3-phosphate acyltransferase esterifies an acyl-group to the sn-1 position of sn-glycerol 3-phosphate to form 1-acyl-sn-glycerol 3-phosphate (lysophosphatidic acid or LPA). The next three steps are localized to the endoplasmic reticulum membrane. The enzyme 1-acyl-sn-glycerol-3-phosphate acyltransferase converts LPA into phosphatidic acid (1,2-diacyl-sn-glycerol 3-phosphate) by esterifying an acyl-group to the sn-2 position of the glycerol backbone. Next, magnesium-dependent phosphatidate phosphatase catalyzes the conversion of phosphatidic acid into diacylglycerol. Last, the enzyme diacylglycerol O-acyltransferase synthesizes triacylglycerol from diacylglycerol and a fatty acyl-CoA.

Proteins
Glycerol-3-phosphate dehydrogenase [NAD(+)], cytoplasmic (Gpd1, P13707)

Metabolites
Coenzyme A; DG(15:0/18:3(9Z,12Z,15Z)/0:0); Dihydroxyacetone phosphate; Glycerol 3-phosphate; Hydrogen Ion; LysoPA(15:0/0:0); NAD; NADH; PA(15:0/18:3(9Z,12Z,15Z)); Pentadecanoyl-CoA; Phosphate; Stearoyl-CoA; TG(15:0/18:3(9Z,12Z,15Z)/18:0); Water; α-Linolenoyl-CoA

Reactions among these elements
1. Dihydroxyacetone phosphate + NADH => Glycerol 3-phosphate + NAD; catalyst: Glycerol-3-phosphate dehydrogenase [NAD(+)], cytoplasmic (Gpd1)
2. Pentadecanoyl-CoA + Glycerol 3-phosphate => Coenzyme A + LysoPA(15:0/0:0); catalyst: Glycerol-3-phosphate acyltransferase (Gpam), glycerol-3-phosphate acyltransferase
3. LysoPA(15:0/0:0) + α-Linolenoyl-CoA => Coenzyme A + PA(15:0/18:3(9Z,12Z,15Z)); catalyst: 1-Acyl-sn-glycerol-3-phosphate acyltransferase (Agpat2)
4. PA(15:0/18:3(9Z,12Z,15Z)) + Water => DG(15:0/18:3(9Z,12Z,15Z)/0:0) + Phosphate; catalyst: Phosphatidate phosphatase (Lpin1)
5. DG(15:0/18:3(9Z,12Z,15Z)/0:0) + Stearoyl-CoA => TG(15:0/18:3(9Z,12Z,15Z)/18:0) + Coenzyme A; catalyst: Diacylglycerol O-acyltransferase